One subsystem of Path2Models BMID000000142037, a genome-scale metabolic model of Clostridium botulinum (strain ATCC 19397 / Type A): 2 reactions and 4 genes.
The model assigns no subsystems; reactions are grouped by the KEGG pathway of their KEGG reaction, so a group may be only a fragment of its pathway. Arrows are two-way because the pipeline did not curate directions.

reaction | equation | compartment | EC | gene rule | PMID
(S)-3-Hydroxybutanoyl-CoA hydro-lyase | H2O + crotonoyl-CoA(4-) <-> (S)-3-hydroxybutanoyl-CoA(4-) | intracellular | 4.2.1.-, 4.2.1.116, 4.2.1.17, 4.2.1.55 | CLB_3238 or MetaCyc_GH1E_3204_MONOMER | -
3-hydroxy-5-oxohexanoyl-CoA:acetate CoA-transferase | acetate + 3-hydroxy-5- oxohexanoyl-CoA <-> acetyl-CoA(4-) + 3-hydroxy-5-oxohexanoate | intracellular | 2.8.3.-, 2.8.3.8 | CLB_2790 or CLB_2791 | -

Subsystem: Aminobenzoate degradation